Pathway: Metabolic pathways - Methylosinus sp. C49 (part 7 of 7)
KEGG pathway mecq01100
Organism: Methylosinus sp. C49 (Prokaryotes > Bacteria > Alphaproteobacteria > Methylosinus)
Derived from the reference map by orthology, which does not show that the pathway is active here.

Further reactions
Starch <=> alpha-D-Glucose. Starch + H2O <=> D-Glucose + Starch (R01790, EC 3.2.1.3). Catalysed by glucoamylase: MSC49_41870.
Tetrahydrobiopterin <=> 4a-Hydroxytetrahydrobiopterin. L-Phenylalanine + Tetrahydrobiopterin + Oxygen <=> L-Tyrosine + 4a-Hydroxytetrahydrobiopterin (R07211, EC 1.14.16.1). Catalysed by phenylalanine-4-hydroxylase: MSC49_14550.
4a-Hydroxytetrahydrobiopterin <=> Dihydrobiopterin. 4a-Hydroxytetrahydrobiopterin <=> Dihydrobiopterin + H2O (R04734, EC 4.2.1.96). Catalysed by 4a-hydroxytetrahydrobiopterin dehydratase: MSC49_21960, MSC49_34700.
Tetrahydrobiopterin <=> 7,8-Dihydrobiopterin. Tetrahydrobiopterin + NADP+ <=> 7,8-Dihydrobiopterin + NADPH + H+ (R11765, EC 1.5.1.3). Catalysed by dihydrofolate reductase: folA.
1-Hydroxy-1,2-dihydrolycopene <=> 3,4-Dihydroanhydrorhodovibrin. 1-Hydroxy-1,2-dihydrolycopene + S-Adenosyl-L-methionine <=> 3,4-Dihydroanhydrorhodovibrin + S-Adenosyl-L-homocysteine (R07527, EC 2.1.1.210). Catalysed by demethylspheroidene O-methyltransferase: MSC49_06020.
3',4'-Dihydrorhodovibrin <=> 3,4,3',4'-Tetrahydrospirilloxanthin. 3',4'-Dihydrorhodovibrin + S-Adenosyl-L-methionine <=> 3,4,3',4'-Tetrahydrospirilloxanthin + S-Adenosyl-L-homocysteine (R07529, EC 2.1.1.210). Catalysed by demethylspheroidene O-methyltransferase: MSC49_06020.
3-Dehydrosphinganine <=> Oxidized ceramide. 3-Dehydrosphinganine + Acyl-CoA <=> Oxidized ceramide + CoA (R13552, EC 2.3.1.-). Catalysed by bacterial ceramide synthase: MSC49_17570.
Reduced FMN <=> FMN. Reduced FMN + NADP+ <=> FMN + NADPH + H+ (R05706, EC 1.5.1.38). Catalysed by FMN reductase: sflA.
Reduced FMN <=> Dimethylbenzimidazole. Reduced FMN + Oxygen <=> Dimethylbenzimidazole + D-Erythrose 4-phosphate + H2O (R09083, EC 1.13.11.79). Catalysed by 5,6-dimethylbenzimidazole synthase: MSC49_19340.
5,6,7,8-Tetrahydromethanopterin + Formaldehyde <=> 5,10-Methylenetetrahydromethanopterin. 5,6,7,8-Tetrahydromethanopterin + Formaldehyde <=> 5,10-Methylenetetrahydromethanopterin + H2O (R08058, EC 4.2.1.147). Catalysed by 5,6,7,8-tetrahydromethanopterin hydro-lyase: MSC49_01150, MSC49_12050, MSC49_12060, fae (MSC49_12380).
Molybdoenzyme molybdenum cofactor <=> Guanylyl molybdenum cofactor. Molybdoenzyme molybdenum cofactor + GTP <=> Guanylyl molybdenum cofactor + Diphosphate (R11581, EC 2.7.7.77). Catalysed by molybdenum cofactor guanylyltransferase: mobA (MSC49_24140).
Molybdoenzyme molybdenum cofactor <=> Cytidylyl molybdenum cofactor. Molybdoenzyme molybdenum cofactor + CTP <=> Cytidylyl molybdenum cofactor + Diphosphate (R11582, EC 2.7.7.76). Catalysed by molybdenum cofactor cytidylyltransferase: MSC49_32300.
5-Oxoproline <=> L-Glutamate. ATP + 5-Oxoproline + 2 H2O <=> ADP + Orthophosphate + L-Glutamate (R00251, EC 3.5.2.9). Catalysed by 5-oxoprolinase (ATP-hydrolysing) subunit A: MSC49_21780.
Propanoate <=> Propanoyl-CoA. ATP + Propanoate + CoA <=> AMP + Diphosphate + Propanoyl-CoA (R00925, EC 6.2.1.1). Catalysed by acetyl-CoA synthetase: acsA.
Propanoate <=> Propanoyl-CoA. Acetyl-CoA + Propanoate <=> Acetate + Propanoyl-CoA (R00928, EC 2.8.3.1). Catalysed by propionate CoA-transferase: MSC49_26360.
Propanoate <=> Propanoyl phosphate. ATP + Propanoate <=> ADP + Propanoyl phosphate (R01353, EC 2.7.2.1). Catalysed by acetate kinase: ackA.
D-Tagatose 6-phosphate <=> D-Tagatose 1,6-bisphosphate. D-Tagatose 6-phosphate + ATP <=> D-Tagatose 1,6-bisphosphate + ADP (R03236, EC 2.7.1.11). Catalysed by ATP-dependent phosphofructokinase / diphosphate-dependent phosphofructokinase: pfp.
myo-Inositol 4-phosphate <=> myo-Inositol. myo-Inositol 4-phosphate + H2O <=> myo-Inositol + Orthophosphate (R01186, EC 3.1.3.25). Catalysed by myo-inositol-1(or 4)-monophosphatase: MSC49_22640, MSC49_36000.
Spermidine <=> 1,3-Diaminopropane + 4-Aminobutyraldehyde. Spermidine + Oxygen + H2O <=> 1,3-Diaminopropane + 4-Aminobutyraldehyde + Hydrogen peroxide (R01914, EC 1.5.99.6). Catalysed by spermidine dehydrogenase: spdH (MSC49_13890).
Spermidine <=> 1,3-Diaminopropane + 4-Aminobutyraldehyde. Spermidine + Acceptor + H2O <=> 1,3-Diaminopropane + 4-Aminobutyraldehyde + Reduced acceptor (R01915, EC 1.5.99.6). Catalysed by spermidine dehydrogenase: spdH.
3,4-Dihydroxymandelaldehyde <=> 3,4-Dihydroxyphenylethyleneglycol. 3,4-Dihydroxyphenylethyleneglycol + NAD+ <=> 3,4-Dihydroxymandelaldehyde + NADH + H+ (R04880, EC 1.1.1.1). Catalysed by alcohol dehydrogenase, propanol-preferring: MSC49_34170.
Creatinine <=> Creatine. Creatinine + H2O <=> Creatine (R01884, EC 3.5.2.10). Catalysed by creatinine amidohydrolase: MSC49_11830.
Creatinine <=> N-Methylhydantoin. Creatinine + H2O <=> N-Methylhydantoin + Ammonia (R02922, EC 3.5.4.21). Catalysed by cytosine/creatinine deaminase: cdd.
L-Glutamate 5-semialdehyde <=> L-Glutamate. L-Glutamate 5-semialdehyde + NAD+ + H2O <=> L-Glutamate + NADH + H+ (R00245, EC 1.2.1.88). Catalysed by RHH-type transcriptional regulator, proline utilization regulon repressor / proline dehydrogenase / delta 1-pyrroline-5-carboxylate dehydrogenase: putA.
3'-Phosphoadenylyl sulfate <=> Adenylyl sulfate. 3'-Phosphoadenylyl sulfate + H2O <=> Adenylyl sulfate + Orthophosphate (R00508, EC 3.1.3.7). Catalysed by 3'(2'), 5'-bisphosphate nucleotidase: MSC49_33870.
sn-Glycerol 3-phosphate <=> Glycerone phosphate. sn-Glycerol 3-phosphate + NAD+ <=> Glycerone phosphate + NADH + H+ (R00842, EC 1.1.1.94). Catalysed by glycerol-3-phosphate dehydrogenase (NAD(P)+): gpsA (MSC49_19820).
sn-Glycerol 3-phosphate <=> Glycerone phosphate. sn-Glycerol 3-phosphate + NADP+ <=> Glycerone phosphate + NADPH + H+ (R00844, EC 1.1.1.94). Catalysed by glycerol-3-phosphate dehydrogenase (NAD(P)+): gpsA.
sn-Glycerol 3-phosphate <=> Glycerol. ATP + Glycerol <=> ADP + sn-Glycerol 3-phosphate (R00847, EC 2.7.1.30). Catalysed by glycerol kinase: glpK (MSC49_06360).
sn-Glycerol 3-phosphate <=> Glycerone phosphate. sn-Glycerol 3-phosphate + FAD <=> Glycerone phosphate + FADH2 (R00848, EC 1.1.5.3). Catalysed by glycerol-3-phosphate dehydrogenase subunit C: MSC49_19470.
sn-Glycerol 3-phosphate <=> 1-Acyl-sn-glycerol 3-phosphate. Acyl phosphate + sn-Glycerol 3-phosphate <=> 1-Acyl-sn-glycerol 3-phosphate + Orthophosphate (R12241, EC 2.3.1.275). Catalysed by acyl phosphate:glycerol-3-phosphate acyltransferase: plsY (MSC49_22480).
N-Acetyl-D-glucosamine 6-phosphate <=> D-Glucosamine 6-phosphate. N-Acetyl-D-glucosamine 6-phosphate + H2O <=> D-Glucosamine 6-phosphate + Acetate (R02059, EC 3.5.1.25). Catalysed by N-acetylglucosamine-6-phosphate deacetylase: MSC49_01570.
N-Acetyl-D-glucosamine 6-phosphate <=> N-Acetylmuramic acid 6-phosphate. (R)-Lactate + N-Acetyl-D-glucosamine 6-phosphate <=> N-Acetylmuramic acid 6-phosphate + H2O (R08555, EC 4.2.1.126). Catalysed by N-acetylmuramic acid 6-phosphate etherase: murQ (MSC49_01590).
Taurocholate <=> Cholic acid. Taurocholate + H2O <=> Cholic acid + Taurine (R02797, EC 3.5.1.24). Catalysed by choloylglycine hydrolase: MSC49_06630.
Glycocholate <=> Cholic acid. Glycocholate + H2O <=> Cholic acid + Glycine (R05835, EC 3.5.1.24). Catalysed by choloylglycine hydrolase: MSC49_06630.
CDP-diacylglycerol <=> Phosphatidylglycerophosphate. CDP-diacylglycerol + sn-Glycerol 3-phosphate <=> CMP + Phosphatidylglycerophosphate (R01801, EC 2.7.8.5). Catalysed by CDP-diacylglycerol---glycerol-3-phosphate 3-phosphatidyltransferase: pgsA (MSC49_18110).
CDP-diacylglycerol + Phosphatidylglycerol <=> Cardiolipin. Phosphatidylglycerol + CDP-diacylglycerol <=> Cardiolipin + CMP (R02030, EC 2.7.8.41). Catalysed by cardiolipin synthase (CMP-forming): MSC49_25070.
D-Glucose 6-phosphate <=> D-Fructose 6-phosphate (R00771, EC 5.3.1.9). Catalysed by glucose-6-phosphate isomerase: pgi.
Glutathione <=> Cys-Gly. Glutathione + H2O <=> Cys-Gly + L-Glutamate (R00494, EC 3.4.19.13). Catalysed by gamma-glutamyltranspeptidase / glutathione hydrolase: ggt (MSC49_30070).
Cys-Gly <=> Glycine + L-Cysteine. Cys-Gly + H2O <=> L-Cysteine + Glycine (R00899, EC 3.4.11.1, 3.4.11.2). Catalysed by leucyl aminopeptidase: MSC49_26100, pepA (MSC49_32700); aminopeptidase N: MSC49_29320.
Glutathione <=> (5-L-Glutamyl)-L-amino acid. Glutathione + L-Amino acid <=> Cys-Gly + (5-L-Glutamyl)-L-amino acid (R01262, EC 2.3.2.2). Catalysed by gamma-glutamyltranspeptidase / glutathione hydrolase: ggt.
Glutathione <=> R-S-Glutathione. RX + Glutathione <=> Halide + R-S-Glutathione (R03522, EC 2.5.1.18). Catalysed by glutathione S-transferase: MSC49_00390, MSC49_17360, MSC49_20220, MSC49_23620, MSC49_23660, attY (MSC49_39510).
R-S-Glutathione <=> R-S-Cysteinylglycine. R-S-Glutathione + H2O <=> R-S-Cysteinylglycine + L-Glutamate (R03916, EC 2.3.2.2). Catalysed by gamma-glutamyltranspeptidase / glutathione hydrolase: ggt.
R-S-Cysteinylglycine <=> S-Substituted L-cysteine. R-S-Cysteinylglycine + H2O <=> S-Substituted L-cysteine + Glycine (R04951, EC 3.4.11.1, 3.4.11.2). Catalysed by leucyl aminopeptidase: MSC49_26100, pepA; aminopeptidase N: MSC49_29320.
Glutathione disulfide <=> Glutathione. 2 Glutathione + NADP+ <=> Glutathione disulfide + NADPH + H+ (R00115, EC 1.8.1.7). Catalysed by glutathione reductase (NADPH): gor (MSC49_01940).
Glutathione <=> 5-Oxoproline + Cys-Gly. Glutathione <=> Cys-Gly + 5-Oxoproline (R11861, EC 4.3.2.7). Catalysed by glutathione-specific gamma-glutamylcyclotransferase: MSC49_18930.
Glutathione disulfide <=> Glutathione. Hydrogen peroxide + 2 Glutathione <=> Glutathione disulfide + 2 H2O (R00274, EC 1.11.1.9). Catalysed by glutathione peroxidase: MSC49_33470, MSC49_33480.
L-Fuculose 1-phosphate <=> Glycerone phosphate. L-Fuculose 1-phosphate <=> Glycerone phosphate + (S)-Lactaldehyde (R02262, EC 4.1.2.17). Catalysed by L-fuculose-phosphate aldolase: MSC49_20270.
L-Fucose <=> L-Fucono-1,5-lactone. L-Fucose + NAD+ <=> L-Fucono-1,5-lactone + NADH + H+ (R08926, EC 1.1.1.122). Catalysed by D-threo-aldose 1-dehydrogenase: fdh.
Peptide <=> L-Proline. Peptide + H2O <=> L-Proline + Peptide (R00135, EC 3.4.11.5). Catalysed by proline iminopeptidase: pip (MSC49_39380).
ITP <=> IMP. ITP + H2O <=> IMP + Diphosphate (R00720, EC 3.6.1.66). Catalysed by XTP/dITP diphosphohydrolase: MSC49_18380; nucleoside triphosphate diphosphatase: mazG.
ITP <=> IDP. ATP + IDP <=> ADP + ITP (R00722, EC 2.7.4.6). Catalysed by nucleoside-diphosphate kinase: ndk.
Ethanol <=> Acetaldehyde. Ethanol + NADP+ <=> Acetaldehyde + NADPH + H+ (R00746, EC 1.1.1.2). Catalysed by alcohol dehydrogenase (NADP+): MSC49_14740.
Ethanol <=> Acetaldehyde. Ethanol + NAD+ <=> Acetaldehyde + NADH + H+ (R00754, EC 1.1.1.1). Catalysed by alcohol dehydrogenase, propanol-preferring: MSC49_34170.
O-Acetyl-L-homoserine <=> L-Homocysteine. O-Acetyl-L-homoserine + Hydrogen sulfide <=> L-Homocysteine + Acetate (R01287, EC 2.5.1.49). Catalysed by O-acetylhomoserine (thiol)-lyase: MSC49_02700.
Acyl-[acyl-carrier protein] <=> trans-2,3-Dehydroacyl-[acyl-carrier protein]. Acyl-[acyl-carrier protein] + NADP+ <=> trans-2,3-Dehydroacyl-[acyl-carrier protein] + NADPH + H+ (R01404, EC 1.3.1.10). Catalysed by enoyl-[acyl-carrier protein] reductase I: fabI_1, fabI_2.
5-Methylcytosine <=> Thymine. 5-Methylcytosine + H2O <=> Thymine + Ammonia (R01411, EC 3.5.4.1). Catalysed by cytosine/creatinine deaminase: cdd.
Cob(I)alamin <=> Cobamide coenzyme. ATP + Cob(I)alamin <=> Triphosphate + Cobamide coenzyme (R01492, EC 2.5.1.17). Catalysed by cob(I)alamin adenosyltransferase: MSC49_00730; cob(I)alamin adenosyltransferase: cobO.
Deoxycytidine <=> dCMP. dCMP + H2O <=> Deoxycytidine + Orthophosphate (R01664, EC 3.1.3.5, 3.1.3.89). Catalysed by 5'/3'-nucleotidase: surE; 5'-nucleotidase: MSC49_10330, MSC49_40170.
Pyridoxal <=> Pyridoxamine. Pyridoxamine + H2O + Oxygen <=> Pyridoxal + Ammonia + Hydrogen peroxide (R01710, EC 1.4.3.5). Catalysed by pyridoxamine 5'-phosphate oxidase: pdxH.
Pyridoxal <=> Pyridoxine. Pyridoxine + Oxygen <=> Pyridoxal + Hydrogen peroxide (R01711, EC 1.4.3.5). Catalysed by pyridoxamine 5'-phosphate oxidase: pdxH.
(R)-S-Lactoylglutathione <=> (R)-Lactate. (R)-S-Lactoylglutathione + H2O <=> Glutathione + (R)-Lactate (R01736, EC 3.1.2.6). Catalysed by hydroxyacylglutathione hydrolase: gloB (MSC49_19000).
O-Acetyl-L-homoserine <=> L-Homoserine. Acetyl-CoA + L-Homoserine <=> CoA + O-Acetyl-L-homoserine (R01776, EC 2.3.1.31). Catalysed by homoserine O-acetyltransferase/O-succinyltransferase: metX.
O-Acetyl-L-homoserine <=> L-Homocysteine. O-Acetyl-L-homoserine + Thiosulfate + Thioredoxin + H+ <=> L-Homocysteine + Sulfite + Thioredoxin disulfide + Acetate (R02026). Catalysed by O-acetylhomoserine (thiol)-lyase: MSC49_02700.
Nicotinamide-beta-riboside <=> Nicotinamide. Nicotinamide-beta-riboside + Orthophosphate <=> Nicotinamide + alpha-D-Ribose 1-phosphate (R02294, EC 2.4.2.1). Catalysed by purine-nucleoside phosphorylase: deoD.
Nicotinamide-beta-riboside <=> Nicotinamide D-ribonucleotide. Nicotinamide D-ribonucleotide + H2O <=> Nicotinamide-beta-riboside + Orthophosphate (R02323, EC 3.1.3.5). Catalysed by 5'/3'-nucleotidase: surE.
Nicotinamide D-ribonucleotide <=> NAD+. NAD+ + H2O <=> AMP + Nicotinamide D-ribonucleotide (R00103, EC 3.6.1.9). Catalysed by nucleoside triphosphate diphosphatase: mazG.
Nicotinamide D-ribonucleotide <=> NAD+. ATP + Nicotinamide D-ribonucleotide <=> Diphosphate + NAD+ (R00137, EC 2.7.7.18). Catalysed by nicotinate-nucleotide adenylyltransferase: nadD.
Nicotinamide D-ribonucleotide <=> Nicotinate D-ribonucleotide. Nicotinamide D-ribonucleotide + H2O <=> Nicotinate D-ribonucleotide + Ammonia (R02322, EC 3.5.1.42). Catalysed by nicotinamide-nucleotide amidase: MSC49_24420.
Deoxyuridine <=> dUMP. dUMP + H2O <=> Deoxyuridine + Orthophosphate (R02102, EC 3.1.3.5, 3.1.3.89). Catalysed by 5'/3'-nucleotidase: surE; 5'-nucleotidase: MSC49_10330, MSC49_40170.
Deoxyuridine <=> Uracil. Deoxyuridine + Orthophosphate <=> Uracil + 2-Deoxy-D-ribose 1-phosphate (R02484, EC 2.4.2.1). Catalysed by purine-nucleoside phosphorylase: deoD.
(R)-S-Lactoylglutathione <=> Methylglyoxal. (R)-S-Lactoylglutathione <=> Glutathione + Methylglyoxal (R02530, EC 4.4.1.5). Catalysed by lactoylglutathione lyase: MSC49_00320.
beta-D-Fructose 6-phosphate <=> alpha-D-Glucose 6-phosphate. alpha-D-Glucose 6-phosphate <=> beta-D-Fructose 6-phosphate (R02740, EC 5.3.1.9). Catalysed by glucose-6-phosphate isomerase: pgi.
3-Oxoacyl-[acyl-carrier protein] <=> (3R)-3-Hydroxyacyl-[acyl-carrier protein]. (3R)-3-Hydroxyacyl-[acyl-carrier protein] + NADP+ <=> 3-Oxoacyl-[acyl-carrier protein] + NADPH + H+ (R02767, EC 1.1.1.100). Catalysed by 3-oxoacyl-[acyl-carrier protein] reductase: fabG.
(3R)-3-Hydroxyacyl-[acyl-carrier protein] <=> trans-2,3-Dehydroacyl-[acyl-carrier protein]. (3R)-3-Hydroxyacyl-[acyl-carrier protein] <=> trans-2,3-Dehydroacyl-[acyl-carrier protein] + H2O (R10208, EC 4.2.1.59). Catalysed by 3-hydroxyacyl-[acyl-carrier protein] dehydratase / trans-2-decenoyl-[acyl-carrier protein] isomerase: fabA; 3-hydroxyacyl-[acyl-carrier-protein] dehydratase: fabZ.
UDP-N-acetylmuramoyl-L-alanine <=> UDP-N-acetylmuramoyl-L-alanyl-D-glutamate. ATP + UDP-N-acetylmuramoyl-L-alanine + D-Glutamate <=> ADP + Orthophosphate + UDP-N-acetylmuramoyl-L-alanyl-D-glutamate (R02783, EC 6.3.2.9). Catalysed by UDP-N-acetylmuramoylalanine--D-glutamate ligase: murD (MSC49_19980).
UDP-N-acetylmuramoyl-L-alanyl-gamma-D-glutamyl-L-lysine <=> UDPMurNAc(oyl-L-Ala-D-gamma-Glu-L-Lys-D-Ala-D-Ala). ATP + UDP-N-acetylmuramoyl-L-alanyl-gamma-D-glutamyl-L-lysine + D-Alanyl-D-alanine <=> ADP + Orthophosphate + UDPMurNAc(oyl-L-Ala-D-gamma-Glu-L-Lys-D-Ala-D-Ala) (R04573, EC 6.3.2.10). Catalysed by UDP-N-acetylmuramoyl-tripeptide--D-alanyl-D-alanine ligase: murF.
UDPMurNAc(oyl-L-Ala-D-gamma-Glu-L-Lys-D-Ala-D-Ala) <=> MurAc(oyl-L-Ala-D-gamma-Glu-L-Lys-D-Ala-D-Ala)-diphospho-undecaprenol. UDPMurNAc(oyl-L-Ala-D-gamma-Glu-L-Lys-D-Ala-D-Ala) + di-trans,poly-cis-Undecaprenyl phosphate <=> UMP + MurAc(oyl-L-Ala-D-gamma-Glu-L-Lys-D-Ala-D-Ala)-diphospho-undecaprenol (R05629, EC 2.7.8.13). Catalysed by phospho-N-acetylmuramoyl-pentapeptide-transferase: mraY.
MurAc(oyl-L-Ala-D-gamma-Glu-L-Lys-D-Ala-D-Ala)-diphospho-undecaprenol <=> Undecaprenyl-diphospho-N-acetylmuramoyl-(N-acetylglucosamine)-L-alanyl-gamma-D-glutamyl-L-lysyl-D-alanyl-D-alanine. MurAc(oyl-L-Ala-D-gamma-Glu-L-Lys-D-Ala-D-Ala)-diphospho-undecaprenol + UDP-N-acetyl-alpha-D-glucosamine <=> Undecaprenyl-diphospho-N-acetylmuramoyl-(N-acetylglucosamine)-L-alanyl-gamma-D-glutamyl-L-lysyl-D-alanyl-D-alanine + UDP (R05662, EC 2.4.1.227). Catalysed by UDP-N-acetylglucosamine--N-acetylmuramyl-(pentapeptide) pyrophosphoryl-undecaprenol N-acetylglucosamine transferase: murG.
XTP <=> Xanthosine 5'-phosphate. XTP + H2O <=> Xanthosine 5'-phosphate + Diphosphate (R02720, EC 3.6.1.66). Catalysed by XTP/dITP diphosphohydrolase: MSC49_18380.
Pantetheine <=> Pantetheine 4'-phosphate. ATP + Pantetheine <=> ADP + Pantetheine 4'-phosphate (R02971, EC 2.7.1.33). Catalysed by type I pantothenate kinase: coaA.
UDP-N-acetylmuramoyl-L-alanine <=> UDP-N-acetylmuramate. ATP + UDP-N-acetylmuramate + L-Alanine <=> ADP + Orthophosphate + UDP-N-acetylmuramoyl-L-alanine (R03193, EC 6.3.2.8). Catalysed by UDP-N-acetylmuramate--alanine ligase: murC (MSC49_20010).
2',3'-Cyclic AMP <=> 3'-AMP. 2',3'-Cyclic AMP + H2O <=> 3'-AMP (R03537, EC 3.1.4.16). Catalysed by 2',3'-cyclic-nucleotide 2'-phosphodiesterase / 3'-nucleotidase: cpdB (MSC49_37770); 2',3'-cyclic-nucleotide 2'-phosphodiesterase: MSC49_20160.
3'-AMP <=> Adenosine. 3'-AMP + H2O <=> Adenosine + Orthophosphate (R01562, EC 3.1.3.6). Catalysed by 2',3'-cyclic-nucleotide 2'-phosphodiesterase / 3'-nucleotidase: cpdB; 5'/3'-nucleotidase: surE.
2',3'-Cyclic UMP <=> 3'-UMP. 2',3'-Cyclic UMP + H2O <=> 3'-UMP (R03538, EC 3.1.4.16). Catalysed by 2',3'-cyclic-nucleotide 2'-phosphodiesterase / 3'-nucleotidase: cpdB; 2',3'-cyclic-nucleotide 2'-phosphodiesterase: MSC49_20160.
3'-UMP <=> Uridine. 3'-UMP + H2O <=> Uridine + Orthophosphate (R01877, EC 3.1.3.6). Catalysed by 2',3'-cyclic-nucleotide 2'-phosphodiesterase / 3'-nucleotidase: cpdB; 5'/3'-nucleotidase: surE.
Carbamate <=> Carbamoyl phosphate. ATP + Carbamate <=> ADP + Carbamoyl phosphate (R01395, EC 6.3.5.5). Catalysed by carbamoyl-phosphate synthase large subunit: carB; carbamoyl-phosphate synthase small subunit: carA.
L-Selenocysteine <=> L-Alanine + Hydrogen selenide. L-Selenocysteine + Reduced acceptor <=> Hydrogen selenide + L-Alanine + Acceptor (R03599, EC 4.4.1.16). Catalysed by cysteine desulfurase / selenocysteine lyase: MSC49_04280, MSC49_23460.
Glutaminyl-tRNA <=> L-Glutamyl-tRNA(Gln). Glutaminyl-tRNA + L-Glutamate + Orthophosphate + ADP <=> L-Glutamyl-tRNA(Gln) + L-Glutamine + ATP + H2O (R03905, EC 6.3.5.7). Catalysed by aspartyl-tRNA(Asn)/glutamyl-tRNA(Gln) amidotransferase subunit A: gatA (MSC49_22540); aspartyl-tRNA(Asn)/glutamyl-tRNA(Gln) amidotransferase subunit B: gatB (MSC49_22560); aspartyl-tRNA(Asn)/glutamyl-tRNA(Gln) amidotransferase subunit C: gatC (MSC49_22530).
2',3'-Cyclic CMP <=> 3'-CMP. 2',3'-Cyclic CMP + H2O <=> 3'-CMP (R03929, EC 3.1.4.16). Catalysed by 2',3'-cyclic-nucleotide 2'-phosphodiesterase / 3'-nucleotidase: cpdB; 2',3'-cyclic-nucleotide 2'-phosphodiesterase: MSC49_20160.
3'-CMP <=> Cytidine. 3'-CMP + H2O <=> Cytidine + Orthophosphate (R02370, EC 3.1.3.6). Catalysed by 2',3'-cyclic-nucleotide 2'-phosphodiesterase / 3'-nucleotidase: cpdB; 5'/3'-nucleotidase: surE.
3-Hydroxyisovaleryl-CoA <=> 3-Methylcrotonyl-CoA. 3-Hydroxyisovaleryl-CoA <=> 3-Methylcrotonyl-CoA + H2O (R04137, EC 4.2.1.17). Catalysed by enoyl-CoA hydratase: MSC49_30920; 3-hydroxyacyl-CoA dehydrogenase / enoyl-CoA hydratase / 3-hydroxybutyryl-CoA epimerase: fadB.
(2S,3S)-3-Hydroxy-2-methylbutanoyl-CoA <=> 2-Methylacetoacetyl-CoA. (2S,3S)-3-Hydroxy-2-methylbutanoyl-CoA + NAD+ <=> 2-Methylacetoacetyl-CoA + NADH + H+ (R04203, EC 1.1.1.35). Catalysed by 3-hydroxyacyl-CoA dehydrogenase / enoyl-CoA hydratase / 3-hydroxybutyryl-CoA epimerase: fadB.
(2S,3S)-3-Hydroxy-2-methylbutanoyl-CoA <=> 2-Methylbut-2-enoyl-CoA. (2S,3S)-3-Hydroxy-2-methylbutanoyl-CoA <=> 2-Methylbut-2-enoyl-CoA + H2O (R04204, EC 4.2.1.17). Catalysed by enoyl-CoA hydratase: MSC49_30920; 3-hydroxyacyl-CoA dehydrogenase / enoyl-CoA hydratase / 3-hydroxybutyryl-CoA epimerase: fadB.
2-Methylbut-2-enoyl-CoA <=> (S)-2-Methylbutanoyl-CoA. (S)-2-Methylbutanoyl-CoA + Acceptor <=> 2-Methylbut-2-enoyl-CoA + Reduced acceptor (R03172, EC 1.3.8.7). Catalysed by acyl-CoA dehydrogenase: acd_1.
5-Hydroxykynurenamine <=> 5-Hydroxykynurenine. 5-Hydroxykynurenamine + CO2 <=> 5-Hydroxykynurenine (R04909, EC 4.1.1.28). Catalysed by aromatic-L-amino-acid/L-tryptophan decarboxylase: MSC49_09560.
L-Selenocystathionine <=> Selenohomocysteine. L-Selenocystathionine + H2O <=> Selenohomocysteine + Ammonia + Pyruvate (R04941, EC 4.4.1.13). Catalysed by cysteine-S-conjugate beta-lyase: metC.
Selenohomocysteine <=> L-Selenomethionine. Selenohomocysteine + 5-Methyltetrahydropteroyltri-L-glutamate <=> L-Selenomethionine + Tetrahydropteroyltri-L-glutamate (R09365, EC 2.1.1.13). Catalysed by 5-methyltetrahydrofolate--homocysteine methyltransferase: metH.
L-Selenomethionine <=> Methaneselenol. L-Selenomethionine + H2O <=> Methaneselenol + Ammonia + 2-Oxobutanoate (R04770, EC 4.4.1.11). Catalysed by methionine-gamma-lyase: mdeA.
L-Selenomethionine <=> Selenomethionyl-tRNA(Met). ATP + L-Selenomethionine + tRNA(Met) <=> AMP + Diphosphate + Selenomethionyl-tRNA(Met) (R04773, EC 6.1.1.10). Catalysed by methionyl-tRNA synthetase: metG (MSC49_24240).
2',3'-Cyclic GMP <=> Guanosine 3'-phosphate. 2',3'-Cyclic GMP + H2O <=> Guanosine 3'-phosphate (R05135, EC 3.1.4.16). Catalysed by 2',3'-cyclic-nucleotide 2'-phosphodiesterase / 3'-nucleotidase: cpdB; 2',3'-cyclic-nucleotide 2'-phosphodiesterase: MSC49_20160.
Guanosine 3'-phosphate <=> Guanosine. Guanosine 3'-phosphate + H2O <=> Guanosine + Orthophosphate (R02148, EC 3.1.3.6). Catalysed by 2',3'-cyclic-nucleotide 2'-phosphodiesterase / 3'-nucleotidase: cpdB; 5'/3'-nucleotidase: surE.
trans-3-Chloroallyl aldehyde <=> trans-3-Chloro-2-propene-1-ol. trans-3-Chloro-2-propene-1-ol + NAD+ <=> trans-3-Chloroallyl aldehyde + NADH + H+ (R05233, EC 1.1.1.1). Catalysed by alcohol dehydrogenase, propanol-preferring: MSC49_34170.
cis-3-Chloroallyl aldehyde <=> cis-3-Chloro-2-propene-1-ol. cis-3-Chloro-2-propene-1-ol + NAD+ <=> cis-3-Chloroallyl aldehyde + NADH + H+ (R05234, EC 1.1.1.1). Catalysed by alcohol dehydrogenase, propanol-preferring: MSC49_34170.
Chloroacetaldehyde <=> 2-Chloroethanol. 2-Chloroethanol + 2 Ferricytochrome cL <=> Chloroacetaldehyde + 2 Ferrocytochrome cL + 2 H+ (R09128, EC 1.1.2.7). Catalysed by methanol dehydrogenase (cytochrome c) subunit 1: mxaF'_1; methanol dehydrogenase (cytochrome c) subunit 2: MSC49_09340.
Chloroacetic acid <=> Glycolate. Chloroacetic acid + H2O <=> Glycolate + Hydrochloric acid (R05287, EC 3.8.1.2, 3.8.1.3). Catalysed by 2-haloacid dehalogenase: dhe (MSC49_34720); haloacetate dehalogenase: MSC49_33960.
Cobalt-precorrin 3 <=> Cobalt-precorrin 4. Cobalt-precorrin 3 + S-Adenosyl-L-methionine <=> Cobalt-precorrin 4 + S-Adenosyl-L-homocysteine (R05809, EC 2.1.1.131). Catalysed by precorrin-3B C17-methyltransferase / cobalt-factor III methyltransferase: cobJ.
Ethanol <=> Acetaldehyde. Ethanol + 2 Ferricytochrome cL <=> Acetaldehyde + 2 Ferrocytochrome cL + 2 H+ (R09127, EC 1.1.2.7). Catalysed by methanol dehydrogenase (cytochrome c) subunit 1: mxaF'_1; methanol dehydrogenase (cytochrome c) subunit 2: MSC49_09340.
(S)-2-Aminobutanoate <=> 2-Oxobutanoate. (S)-2-Aminobutanoate + 2-Oxoglutarate <=> 2-Oxobutanoate + L-Glutamate (R10991, EC 2.6.1.42). Catalysed by branched-chain amino acid aminotransferase: MSC49_26590, MSC49_36260.
(S)-2-Aminobutanoate <=> gamma-L-Glutamyl-L-2-aminobutyrate. ATP + L-Glutamate + (S)-2-Aminobutanoate <=> ADP + Orthophosphate + gamma-L-Glutamyl-L-2-aminobutyrate (R10993, EC 6.3.2.2). Catalysed by glutamate---cysteine ligase: gshA.
gamma-L-Glutamyl-L-2-aminobutyrate <=> Ophthalmate. ATP + gamma-L-Glutamyl-L-2-aminobutyrate + Glycine <=> ADP + Orthophosphate + Ophthalmate (R10994, EC 6.3.2.3). Catalysed by glutathione synthase: gshB.
Acyl-[acyl-carrier protein] <=> Acyl phosphate. Acyl-[acyl-carrier protein] + Orthophosphate <=> Acyl phosphate + Acyl-carrier protein (R12240, EC 2.3.1.274). Catalysed by phosphate acyltransferase: plsX (MSC49_18030).
Acyl-[acyl-carrier protein] + Malonyl-[acyl-carrier protein] <=> 3-Oxoacyl-[acyl-carrier protein] + CO2 + Acyl-carrier protein (R02768, EC 2.3.1.179, 2.3.1.41). Catalysed by 3-oxoacyl-[acyl-carrier-protein] synthase I: fabB; 3-oxoacyl-[acyl-carrier-protein] synthase II: fabF.

Other genes on the map
fixN (MSC49_00600): cytochrome c oxidase subunit 1 [K00404; EC 7.1.1.9]
fixO (MSC49_00610): cytochrome c oxidase, cbb3-type subunit II [K00405]
fixP (MSC49_00620): Cbb3-type cytochrome c oxidase subunit FixP [K00406]
petA (MSC49_17810): ubiquinol-cytochrome c reductase iron-sulfur subunit [K00411; EC 7.1.1.8]
MSC49_17820: hypothetical protein [K00412]
MSC49_17830: hypothetical protein [K00413]
MSC49_27460: plasma-membrane proton-efflux P-type ATPase [K01535; EC 7.1.2.1]
atpB (MSC49_07940): ATP synthase subunit a [K02108]
atpB-2 (MSC49_41980): ATP synthase subunit a [K02108]
atpF2 (MSC49_07960): ATP synthase subunit b 2 [K02109]
MSC49_07970: hypothetical protein [K02109]
atpF (MSC49_42000): ATP synthase subunit b [K02109]
MSC49_07950: hypothetical protein [K02110]
atpE-2 (MSC49_41990): ATP synthase subunit c [K02110]
atpA (MSC49_11640): ATP synthase subunit alpha [K02111; EC 7.1.2.2, 7.2.2.1]
atpA2 (MSC49_42010): ATP synthase subunit alpha 2 [K02111; EC 7.1.2.2, 7.2.2.1]
atpD (MSC49_11660): ATP synthase subunit beta [K02112; EC 7.1.2.2, 7.2.2.1]
atpD2 (MSC49_41940): ATP synthase subunit beta 2 [K02112; EC 7.1.2.2, 7.2.2.1]
atpH (MSC49_11630): ATP synthase subunit delta [K02113]
atpC (MSC49_11670): ATP synthase epsilon chain [K02114]
atpC2 (MSC49_41950): ATP synthase epsilon chain 2 [K02114]
atpG_1 (MSC49_11650): ATP synthase gamma chain [K02115]
atpG_2 (MSC49_42020): hypothetical protein [K02115]
ctaG (MSC49_35630): cytochrome c oxidase assembly protein CtaG [K02258]
MSC49_35660: cytochrome c oxidase subunit 1 [K02274; EC 7.1.1.9]
coxB (MSC49_35670): cytochrome c oxidase subunit 2 [K02275; EC 7.1.1.9]
MSC49_35610: cytochrome c oxidase subunit III [K02276; EC 7.1.1.9]
MSC49_19940: penicillin-binding protein [K03587; EC 3.4.16.4]
MSC49_13190: penicillin-binding protein 1A [K05366; EC 2.4.99.28, 3.4.16.4]
pbpC (MSC49_15240): penicillin-binding protein [K05366; EC 2.4.99.28, 3.4.16.4]
mrcA (MSC49_17630): penicillin-binding protein [K05366; EC 2.4.99.28, 3.4.16.4]
MSC49_00550: penicillin-binding protein 1C [K05367; EC 2.4.99.28]
dac (MSC49_24200): D-alanyl-D-alanine carboxypeptidase [K07258; EC 3.4.16.4]
MSC49_24500: D-alanyl-D-alanine carboxypeptidase [K07258; EC 3.4.16.4]
cycA (MSC49_18760): cytochrome c-550 [K08738]
pvdA (MSC49_38640): L-ornithine N(5)-monooxygenase [K10531; EC 1.14.13.195, 1.14.13.196]
xoxJ (MSC49_09360): amino acid ABC transporter substrate-binding protein [K16254]
MSC49_09350: hypothetical protein [K16255]
MSC49_09310: hypothetical protein [K16256]
MSC49_09300: hypothetical protein [K16257]
MSC49_09290: hypothetical protein [K16258]
MSC49_09280: hypothetical protein [K16259]
MSC49_09270: hypothetical protein [K16260]
MSC49_06450: ceramide glucosyltransferase [K29114; EC 2.4.1.-]

Modules complete in this genome
Valine/isoleucine biosynthesis, pyruvate => valine / 2-oxobutanoate => isoleucine (M00019)
Serine biosynthesis, glycerate-3P => serine (M00020)
Cysteine biosynthesis, serine => cysteine (M00021)
Shikimate pathway, phosphoenolpyruvate + erythrose-4P => chorismate (M00022)
Tryptophan biosynthesis, chorismate => tryptophan (M00023)
Histidine biosynthesis, PRPP => histidine (M00026)
Ornithine biosynthesis, glutamate => ornithine (M00028)
Formaldehyde assimilation, serine pathway (M00346)
De novo purine biosynthesis, PRPP + glutamine => IMP (M00048)
Adenine ribonucleotide biosynthesis, IMP => ADP,ATP (M00049)
Guanine ribonucleotide biosynthesis, IMP => GDP,GTP (M00050)
Pyrimidine ribonucleotide biosynthesis, UMP => UDP/UTP,CDP/CTP (M00052)
Polyamine biosynthesis, arginine => ornithine => putrescine (M00134)
Leucine degradation, leucine => acetoacetate + acetyl-CoA (M00036)
beta-Oxidation, acyl-CoA synthesis (M00086)
C1-unit interconversion, prokaryotes (M00140)
NADH:quinone oxidoreductase, prokaryotes (M00144)
Succinate dehydrogenase, prokaryotes (M00149)
Citrate cycle, first carbon oxidation, oxaloacetate => 2-oxoglutarate (M00010)
Citrate cycle, second carbon oxidation, 2-oxoglutarate => oxaloacetate (M00011)
Glycolysis, core module involving three-carbon compounds (M00002)
PRPP biosynthesis, ribose-5P => PRPP (M00005)
NAD biosynthesis, aspartate => quinolinate => NAD (M00115)
Glutathione biosynthesis, glutamate => glutathione (M00118)
Citrate cycle (TCA cycle, Krebs cycle) (M00009)
Proline biosynthesis, glutamate => proline (M00015)
Lysine biosynthesis, succinyl-DAP pathway, aspartate => lysine (M00016)
Threonine biosynthesis, aspartate => homoserine => threonine (M00018)
Coenzyme A biosynthesis, pantothenate => CoA (M00120)
Biotin biosynthesis, pimeloyl-ACP/CoA => biotin (M00123)
Propanoyl-CoA metabolism, propanoyl-CoA => succinyl-CoA (M00741)
Assimilatory sulfate reduction, sulfate => H2S (M00176)
Cytochrome bc1 complex respiratory unit (M00151)
Cytochrome c oxidase, prokaryotes (M00155)
Glycine cleavage system (M00621)
Assimilatory nitrate reduction, nitrate => ammonia (M00531)
Isoleucine biosynthesis, threonine => 2-oxobutanoate => isoleucine (M00570)
F-type ATPase, prokaryotes and chloroplasts (M00157)
Phosphate acetyltransferase-acetate kinase pathway, acetyl-CoA => acetate (M00579)
Leucine biosynthesis, 2-oxoisovalerate => 2-oxoisocaproate (M00432)
Methane oxidation, methanotroph, methane => formaldehyde (M00174)
Fatty acid biosynthesis, initiation (M00082)
Fatty acid biosynthesis, elongation (M00083)
CAM (Crassulacean acid metabolism), dark (M00168)
Pyruvate oxidation, pyruvate => acetyl-CoA (M00307)
Phosphatidylcholine (PC) biosynthesis, PE => PC (M00091)
Phosphatidylethanolamine (PE) biosynthesis, PA => PS => PE (M00093)
CAM (Crassulacean acid metabolism), light (M00169)
Nitrogen fixation, nitrogen => ammonia (M00175)
Arginine biosynthesis, ornithine => arginine (M00844)
dTDP-L-Rha biosynthesis, Glc-1P => dTDP-L-Rha (M00793)
Lipoic acid biosynthesis, plants and bacteria, octanoyl-ACP => dihydrolipoyl-E2/H (M00881)
Molybdenum cofactor biosynthesis, GTP => molybdenum cofactor (M00880)
Proline degradation, proline => glutamate (M00970)
UDP-GlcNAc biosynthesis, prokaryotes, Fru-6P => UDP-GlcNAc (M00909)
UDP-MurNAc biosynthesis, Fru-6P => UDP-MurNAc (M00995)
GDP-L-Fuc biosynthesis, GDP-Man => GDP-L-Fuc (M01016)
PreQ1 biosynthesis, GTP => 7-Aminomethyl-7-deazaguanine (M00988)
UDP-GlcA/GalA biosynthesis, UDP-Glc => UDP-GlcA => UDP-GalA (M00999)
Ornithine-ammonia cycle (M00978)
GDP-Man biosynthesis, Fru-6P => GDP-Man (M01000)
GDP-D-Rha biosynthesis, GDP-Man => GDP-D-Rha (M01018)

Related pathways
Glycolysis / Gluconeogenesis; Citrate cycle (TCA cycle); Pentose phosphate pathway; Pentose and glucuronate interconversions; Fructose and mannose metabolism; Galactose metabolism; Ascorbate and aldarate metabolism; Fatty acid biosynthesis; Fatty acid degradation; Secondary bile acid biosynthesis; Ubiquinone and other terpenoid-quinone biosynthesis; Oxidative phosphorylation; Arginine biosynthesis; Purine metabolism; Pyrimidine metabolism; Alanine, aspartate and glutamate metabolism; Glycine, serine and threonine metabolism; Monobactam biosynthesis; Cysteine and methionine metabolism; Valine, leucine and isoleucine degradation; Valine, leucine and isoleucine biosynthesis; Lysine biosynthesis; Lysine degradation; Penicillin and cephalosporin biosynthesis; Arginine and proline metabolism; Carbapenem biosynthesis; Histidine metabolism; Tyrosine metabolism; Phenylalanine metabolism; Chlorocyclohexane and chlorobenzene degradation; Benzoate degradation; Fluorobenzoate degradation; Tryptophan metabolism; Phenylalanine, tyrosine and tryptophan biosynthesis; Novobiocin biosynthesis; Phenazine biosynthesis; beta-Alanine metabolism; Taurine and hypotaurine metabolism; Phosphonate and phosphinate metabolism; Selenocompound metabolism; Cyanoamino acid metabolism; D-Amino acid metabolism; Glutathione metabolism; Starch and sucrose metabolism; Amino sugar and nucleotide sugar metabolism; Streptomycin biosynthesis; Polyketide sugar unit biosynthesis; Acarbose and validamycin biosynthesis; Lipopolysaccharide biosynthesis; O-Antigen nucleotide sugar biosynthesis; Exopolysaccharide biosynthesis; Peptidoglycan biosynthesis; Teichoic acid biosynthesis; Glycerolipid metabolism; Inositol phosphate metabolism; Glycerophospholipid metabolism; Sphingolipid metabolism; Pyruvate metabolism; Toluene degradation; Chloroalkane and chloroalkene degradation; Naphthalene degradation; Aminobenzoate degradation; Glyoxylate and dicarboxylate metabolism; Nitrotoluene degradation; Propanoate metabolism; Styrene degradation; Butanoate metabolism; C5-Branched dibasic acid metabolism; One carbon pool by folate; Methane metabolism; Carbon fixation by Calvin cycle; Other carbon fixation pathways; Thiamine metabolism; Riboflavin metabolism; Vitamin B6 metabolism; Nicotinate and nicotinamide metabolism; Pantothenate and CoA biosynthesis; Biotin metabolism; Lipoic acid metabolism; Folate biosynthesis; Porphyrin metabolism; Terpenoid backbone biosynthesis; Limonene degradation; Carotenoid biosynthesis; Pinene, camphor and geraniol degradation; Sesquiterpenoid and triterpenoid biosynthesis; Nitrogen metabolism; Sulfur metabolism; Caprolactam degradation; Biosynthesis of various plant secondary metabolites; Biosynthesis of unsaturated fatty acids; Biosynthesis of siderophore group nonribosomal peptides
